Nucleotide salvage pathway in Anaerobutyricum hallii DSM 3353
Subsystem of Eubacterium_hallii_DSM_3353_kbase_refined (hzauzqy/Exogenous-Nutrients), a genome-scale metabolic model of Anaerobutyricum hallii DSM 3353. It holds 4 reactions and 3 genes.

- Adenine + 5-Phospho-alpha-D-ribose 1-diphosphate => AMP + Diphosphate in the cytosol. Adenine Phosphoribosyltransferase (EC 2.4.2.7, 2.4.2.8), encoded by Eubacterium_hallii_DSM_3353.fna_assembly.RAST.CDS.1524.
- Guanine + 5-Phospho-alpha-D-ribose 1-diphosphate => GMP + Diphosphate in the cytosol. Guanine Phosphoribosyltransferase (EC 2.4.2.22, 2.4.2.7, 2.4.2.8), encoded by Eubacterium_hallii_DSM_3353.fna_assembly.RAST.CDS.1138.
- Hypoxanthine + 5-Phospho-alpha-D-ribose 1-diphosphate => IMP + Diphosphate in the cytosol. Hypoxanthine Phosphoribosyltransferase (Hypoxanthine) (EC 2.4.2.8), encoded by Eubacterium_hallii_DSM_3353.fna_assembly.RAST.CDS.1138.
- 5-Phospho-alpha-D-ribose 1-diphosphate + uracil => Diphosphate + UMP in the cytosol. uracil phosphoribosyltransferase (EC 2.4.2.9), encoded by Eubacterium_hallii_DSM_3353.fna_assembly.RAST.CDS.232.

Genes: Eubacterium_hallii_DSM_3353.fna_assembly.RAST.CDS.1524, Eubacterium_hallii_DSM_3353.fna_assembly.RAST.CDS.1138, Eubacterium_hallii_DSM_3353.fna_assembly.RAST.CDS.232